Isoquinoline alkaloid biosynthesis in Halorubrum lacusprofundi (strain ATCC 49239 / DSM 5036 / JCM 8891 / ACAM 34)
Subsystem of Path2Models BMID000000141623, a genome-scale metabolic model of Halorubrum lacusprofundi (strain ATCC 49239 / DSM 5036 / JCM 8891 / ACAM 34). It holds 4 reactions and 5 genes.
The model assigns no subsystems; reactions are grouped by the KEGG pathway of their KEGG reaction, so a group may be only a fragment of its pathway. Arrows are two-way because the pipeline did not curate directions.

reaction | equation | compartment | EC | gene rule | PMID
MNXR159_i: 3,4-Dihydroxy-L-phenylalanine carboxy-lyase | H(+) + L-dopa zwitterion <-> CO(2) + dopamine | intracellular | 4.1.1.25, 4.1.1.28 | mfnA [Hlac_0591] | -
MNXR5171_i: L-tyrosine carboxy-lyase (tyramine-forming) | H(+) + L-tyrosine zwitterion <-> CO(2) + tyramine | intracellular | 4.1.1.25, 4.1.1.28 | mfnA [Hlac_0591] or MetaCyc_GIWW_608_MONOMER | -
MNXR32524_i: L-tyrosine:2-oxoglutarate aminotransferase | 2-oxoglutarate + L-tyrosine zwitterion <-> 3-(4-hydroxyphenyl)pyruvate + L-glutamate | intracellular | 2.6.1.1, 2.6.1.5, 2.6.1.57, 2.6.1.9 | HLAC_RS04120 [Hlac_0832] or HLAC_RS06915 [Hlac_1393] or hisC [Hlac_1344] | -
MNXR14134_i: L-Tyrosine:oxygen oxidoreductase (deaminating) | H(+) + H2O + dioxygen + L-tyrosine zwitterion <-> H(+) + NH4(+) + 3-(4-hydroxyphenyl)pyruvate + hydrogen peroxide | intracellular | 1.4.3.2 | HLAC_RS04120 [Hlac_0832] or hisC [Hlac_1344] or HLAC_RS06915 [Hlac_1393] | -